One subsystem of KBase model GCF_000016405.1, a genome-scale metabolic model of Cereibacter sphaeroides ATCC 17025: 14 reactions and 13 genes.
The model file names no subsystems; reactions are grouped by the subsystem or pathway that their identifiers have in BiGG, VMH, KEGG or MetaCyc, so a group may be only a fragment of its pathway.

1. L-Tyrosine:2-oxoglutarate aminotransferase, EC 2.6.1.1, 2.6.1.5, 2.6.1.57
   2-Oxoglutarate + L-Tyrosine ⇌ L-Glutamate + p-hydroxyphenylpyruvate  (cytosol)
   Genes: (RSPH17025_RS00610 and RSPH17025_RS05320 and RSPH17025_RS10505 and RSPH17025_RS02085 and RSPH17025_RS11095) or (RSPH17025_RS11285 and RSPH17025_RS15750)

2. Chorismate hydroxymutase, EC 5.4.4.2, 5.4.99.6
   Chorismate → Isochorismate  (cytosol)

3. rxn03397_c0, EC 2.1.1.201
   S-Adenosyl-L-methionine + 2-Octaprenyl-6-methoxy-1,4-benzoquinone → S-Adenosyl-homocysteine + H+ + 2-Octaprenyl-3-methyl-6-methoxy-1,4-benzoquinone  (cytosol)

4. 3-demethylubiquinone-9 3-o-methyltransferase, EC 2.1.1.64
   S-Adenosyl-L-methionine + 2-Octaprenyl-3-methyl-5-hydroxy-6-methoxy-1,4-benzoquinone ⇌ S-Adenosyl-homocysteine + H+ + Ubiquinone-8  (cytosol)
   Genes: RSPH17025_RS14095

5. S-adenosyl-L-methionine:3-(all-trans-octaprenyl)benzene-1,2-diol 2-O-methyltransferase, EC 2.1.1.222
   S-Adenosyl-L-methionine + 2-Octaprenyl-6-hydroxyphenol ⇌ S-Adenosyl-homocysteine + H+ + 2-Octaprenyl-6-methoxyphenol  (cytosol)
   Genes: RSPH17025_RS14095

6. 2-Octaprenyl-3-methyl-6-methoxy-1,4-benzoquinone ,NADPH2:oxygen oxidoreductase, EC 1.14.13.-
   NADPH + O2 + H+ + 2-Octaprenyl-3-methyl-6-methoxy-1,4-benzoquinone → H2O + NADP + 2-Octaprenyl-3-methyl-5-hydroxy-6-methoxy-1,4-benzoquinone  (cytosol)
   Genes: RSPH17025_RS14800

7. (1R,6R)-6-hydroxy-2-succinylcyclohexa-2,4-diene-1-carboxylate hydrolyase (2-succinylbenzoate-forming), EC 4.2.1.113
   SHCHC → H2O + Succinylbenzoate  (cytosol)

8. O-Succinylbenzoate:CoA ligase (AMP-forming), EC 6.2.1.26
   ATP + CoA + Succinylbenzoate → PPi + AMP + H+ + Succinylbenzoyl-CoA  (cytosol)

9. O-Succinylbenzoyl-CoA 1,4-dihydroxy-2-naphthoate-lyase, EC 4.1.3.36
   Succinylbenzoyl-CoA → CoA + 1-4-Dihydroxy-2-naphthoate  (cytosol)

10. chorismate pyruvate-lyase (4-hydroxybenzoate-forming), EC 4.1.3.40
   Chorismate → Pyruvate + 4-Hydroxybenzoate  (cytosol)

11. solanesyl-diphosphate:4-hydroxybenzoate nonaprenyltransferase, EC 2.5.1.39
   4-Hydroxybenzoate + Solanesyl diphosphate ⇌ PPi + H+ + Nonaprenyl-4-hydroxybenzoate  (cytosol)
   Genes: RSPH17025_RS01110

12. all-trans-octaprenyl-diphosphate:4-hydroxybenzoate 3-octaprenyltransferase, EC 2.5.1.-, 2.5.1.39
   4-Hydroxybenzoate + Farnesylfarnesylgeraniol → PPi + H+ + 3-Octaprenyl-4-hydroxybenzoate  (cytosol)
   Genes: RSPH17025_RS01110

13. 3-octaprenyl-4-hydroxybenzoate carboxy-lyase, EC 4.1.1.-
   H+ + 3-Octaprenyl-4-hydroxybenzoate → CO2 + 2-Octaprenylphenol  (cytosol)
   Genes: RSPH17025_RS12180 or RSPH17025_RS12185

14. rxn03394, EC 1.14.13.-
   NADPH + O2 + H+ + 2-Octaprenylphenol → H2O + NADP + 2-Octaprenyl-6-hydroxyphenol  (cytosol)
   Genes: RSPH17025_RS13220

Genes: RSPH17025_RS14095, RSPH17025_RS01110, RSPH17025_RS00610, RSPH17025_RS05320, RSPH17025_RS10505, RSPH17025_RS02085, RSPH17025_RS11095, RSPH17025_RS11285, RSPH17025_RS15750, RSPH17025_RS14800, RSPH17025_RS12180, RSPH17025_RS12185, RSPH17025_RS13220

Subsystem: Ubiquinone and other terpenoid-quinone biosynthesis